Gut microbiome atlas model msp_1351: Reactions with no subsystem (part 1 of 2)
Organism: Clostridium celatum (metagenomic species pangenome msp_1351)
337 reactions.

- O2 + 4 H+ + 4 Benzenediol => 2 H2O + 4 Quinol in the cytosol. Benzenediol:oxygen oxidoreductase (EC 1.10.3.2), no gene assigned.
- NADH + H+ + CoA-disulfide => NAD + 2 CoA in the cytosol. CoA:NAD+ oxidoreductase (EC 1.8.1.14), no gene assigned.
- Phosphate + PPi => H2O + Triphosphate in the cytosol. Triphosphate phosphohydrolase (EC 3.6.1.25, 3.6.1.1), no gene assigned.
- H2O + Adenosine 3-5-bisphosphate => Phosphate + AMP + H+ in the cytosol. Adenosine 3',5'-bisphosphate 3'(2')-phosphohydrolase (EC 3.1.3.7), no gene assigned.
- NH3 + S-Inosyl-L-homocysteine => H2O + S-Adenosyl-homocysteine + H+ in the cytosol. S-Adenosyl-L-homocysteine aminohydrolase (EC 3.5.4.28), no gene assigned.
- 2 S-Adenosyl-L-methionine + 2 H+ + Uroporphyrin III <=> 2 S-Adenosyl-homocysteine + Sirohydrochlorin in the cytosol. S-Adenosyl-L-methionine:uroporphyrin-III C-methyltransferase (EC 2.1.1.107), no gene assigned.
- 2 S-Adenosyl-L-methionine + Cobalt-precorrin 6B <=> CO2 + 2 S-Adenosyl-homocysteine + H+ + Cobalt-precorrin 8 in the cytosol. precorrin-6Y C5,15-methyltransferase (decarboxylating) (EC 2.1.1.132), no gene assigned.
- 2 S-Adenosyl-L-methionine + UroporphyrinogenIII <=> 2 S-Adenosyl-homocysteine + 4 H+ + Sirohydrochlorin in the cytosol. uroporphyrinogen methyltransferase (EC 2.1.1.107), no gene assigned.
- Fe2+ + Sirohydrochlorin <=> 2 H+ + Siroheme in the cytosol. sirohydrochlorin ferrochelatase, no gene assigned.
- 54.613 H2O + 59.98 ATP + 0.001787 NAD + 4.5e-05 NADH + 0.000335 NADPH + 0.000112 NADP + 0.000168 CoA + 0.01128 NH3 + 0.000223 FAD + 0.000223 Pyridoxal phosphate + 0.000223 S-Adenosyl-L-methionine + 0.000279 Acetyl-CoA + 0.2557 L-Glutamate + 0.000223 Heme + 0.003008 Mn2+ + 0.5953 Glycine + 0.003008 Zn2+ + 0.4991 L-Alanine + 0.2091 GTP + 0.3334 L-Lysine + 0.2342 L-Aspartate + 0.000223 GSH + 0.00376 Sulfate + 0.2874 L-Arginine + 0.1298 CTP + 0.2557 L-Glutamine + 0.2097 L-Serine + 0.000223 TPP + 0.003008 Cu2+ + 0.1493 L-Methionine + 0.1401 UTP + 0.004512 Ca2+ + 0.05523 L-Tryptophan + 0.18 L-Phenylalanine + 0.134 L-Tyrosine + 3.1e-05 Malonyl-CoA + 9.8e-05 Succinyl-CoA + 0.08899 L-Cysteine + 0.000223 Tetrahydrofolate + 0.004512 Cl- + 0.4378 L-Leucine + 0.02481 dATP + 0.03327 Putrescine + 0.0921 L-Histidine + 0.000223 5-10-Methylenetetrahydrofolate + 0.2148 L-Proline + 0.2342 L-Asparagine + 0.003008 Co2+ + 0.4119 L-Valine + 0.2465 L-Threonine + 0.000223 10-Formyltetrahydrofolate + 0.000223 Chorismate + 0.000223 Riboflavin + 0.02561 dGTP + 0.007519 Mg + 0.006744 Spermidine + 0.2823 L-Isoleucine + 0.000223 5-Methyltetrahydrofolate + 0.02561 dCTP + 0.02481 TTP + 0.000223 Siroheme + 5.5e-05 Bactoprenyl diphosphate + 0.006767 Fe2+ + 0.006767 fe3 + 0.001345 two linked disacharide tripeptide murein units (uncrosslinked, middle of chain) + 0.000605 two disacharide linked murein units, tripeptide crosslinked tetrapeptide (A2pm->D-ala) (middle of chain) + 0.005381 two linked disacharide tetrapeptide murein units (uncrosslinked, middle of chain) + 0.005448 two disacharide linked murein units, tetrapeptide corsslinked tetrapeptide (A2pm->D-ala) (middle of chain) + 0.000673 three disacharide linked murein units (tetrapeptide crosslinked tetrapeptide (A2pm->D-ala) & tetrapeptide corsslinked tetrapeptide (A2pm->D-ala)) (middle of chain) => 59.81 ADP + 58.8062 Phosphate + 0.7498 PPi + 59.81 H+ + Biomass in the cytosol. Biomass_Bacteria, no gene assigned.
- NAD + D-mannitol-1-phosphate <=> NADH + H+ + D-fructose-6-phosphate in the cytosol. D-Mannitol-1-phosphate:NAD+ 5-oxidoreductase (EC 1.1.1.17), no gene assigned.
- PPi + D-fructose-6-phosphate => Phosphate + H+ + D-fructose-1,6-bisphosphate in the cytosol. Pyrophosphate:D-fructose-6-phosphate 1-phosphotransferase (EC 2.7.1.90), no gene assigned.
- CTP + D-fructose-6-phosphate => CDP + D-fructose-1,6-bisphosphate in the cytosol. CTP:D-fructose-6-phosphate 1-phosphotransferase (EC 2.7.1.11), no gene assigned.
- Phosphoenolpyruvate + CDP => Pyruvate + CTP in the cytosol. CTP:pyruvate O2-phosphotransferase (EC 2.7.1.40), no gene assigned.
- H2O + Cystathionine <=> NH3 + Pyruvate + Homocysteine in the cytosol. Cystathionine L-homocysteine-lyase (deaminating) (EC 4.4.1.8), no gene assigned.
- TPP + ALCTT <=> Pyruvate + 2-Hydroxyethyl-ThPP in the cytosol. 2-Acetolactate pyruvate-lyase (carboxylating) (EC 2.2.1.6), no gene assigned.
- CoA + Pyruvate + Oxidizedferredoxin => CO2 + Acetyl-CoA + H+ + Reducedferredoxin in the cytosol. rxn05938 (EC 1.2.7.1), no gene assigned.
- Acetyl-CoA + Maltose => CoA + Acetyl-maltose in the cytosol. Acetyl-CoA:maltose O-acetyltransferase (EC 2.3.1.79), no gene assigned.
- Acetyl-CoA + Chloramphenicol => CoA + Chloramphenicol 3-acetate in the cytosol. Acetyl-CoA:chloramphenicol O3-acetyltransferase (EC 2.3.1.28), no gene assigned.
- Acetyl-CoA + beta-D-Galactoside => CoA + 6-Acetyl-beta-D-galactoside in the cytosol. Acyl-CoA:beta-D-galactoside 6-acetyltransferase (EC 2.3.1.18), no gene assigned.
- Acetyl-CoA + D-Glucose => CoA + 6-Acetyl-D-glucose in the cytosol. D-glucose O-acetyltransferase (EC 2.3.1.79), no gene assigned.
- Acetyl-CoA + Histone-L-lysine => CoA + Acetylhistone in the cytosol. Acetyl-CoA:histone acetyltransferase (EC 2.3.1.48), no gene assigned.
- 2 L-Glutamate + Oxidizedferredoxin <=> 2-Oxoglutarate + L-Glutamine + 2 H+ + Reducedferredoxin in the cytosol. L-Glutamate:ferredoxin oxidoreductase (transaminating) (EC 1.4.7.1), no gene assigned.
- 2-Oxoglutarate + 4-Hydroxy-L-glutamate <=> L-Glutamate + 4-Hydroxy-2-oxoglutarate in the cytosol. 4-Hydroxy-L-glutamate:2-oxoglutarate aminotransferase (EC 2.6.1.23, 2.6.1.1), no gene assigned.
- CO2 + H+ + Succinyl-CoA + Reducedferredoxin <=> CoA + 2-Oxoglutarate + Oxidizedferredoxin in the cytosol. 2-oxoglutarate synthase (rev) (EC 1.2.7.3), no gene assigned.
- 2 Oxidizedferredoxin + H2 => 2 H+ + 2 Reducedferredoxin in the cytosol. Reduced ferredoxin:H+ oxidoreductase (EC 1.12.7.2), no gene assigned.
- NADP + H+ + Reducedferredoxin <=> NADPH + Oxidizedferredoxin in the cytosol. Ferredoxin:NADP+ oxidoreductase (EC 1.18.1.2), no gene assigned.
- CoA + 2-Oxobutyrate + Oxidizedferredoxin <=> CO2 + H+ + Propionyl-CoA + Reducedferredoxin in the cytosol. 2-oxobutanoate:ferredoxin 2-oxidoreductase (CoA-propionylating) (EC 1.2.7.1, 1.2.7.2), no gene assigned.
- NADH + Oxidizedferredoxin => NAD + H+ + Reducedferredoxin in the cytosol. Ferredoxin:NAD oxidoreductase (EC 1.18.1.3), no gene assigned.
- CoA + Pyruvate + FMN + H+ => CO2 + Acetyl-CoA + FMNH2 in the cytosol. PDH2 (EC 1.2.7.1), no gene assigned.
- 5-10-Methylenetetrahydrofolate + dUMP + FMNH2 <=> FMN + Tetrahydrofolate + dTMP in the cytosol. TMDSf (EC 2.1.1.45), no gene assigned.
- Pyruvate + dCTP <=> Phosphoenolpyruvate + dCDP in the cytosol. rxn90004 (EC 2.7.1.40), no gene assigned.
- UDP + Phosphoenolpyruvate => Pyruvate + UTP in the cytosol. UTP:pyruvate O2-phosphotransferase (EC 2.7.1.40), no gene assigned.
- Pyruvate + TTP <=> Phosphoenolpyruvate + dTDP in the cytosol. rxn90005 (EC 2.7.1.40), no gene assigned.
- Phosphoenolpyruvate + IDP => Pyruvate + ITP in the cytosol. ITP:pyruvate O2-phosphotransferase (EC 2.7.1.40), no gene assigned.
- ITP + D-fructose-6-phosphate => IDP + D-fructose-1,6-bisphosphate in the cytosol. ITP:D-fructose-6-phosphate 1-phosphotransferase (EC 2.7.1.11), no gene assigned.
- ITP + Sedoheptulose7-phosphate => IDP + Sedoheptulose 1,7-bisphosphate in the cytosol. ITP:Sedoheptulose 7-phosphate 1-phosphotransferase (EC 2.7.1.11), no gene assigned.
- H2O + Phosphoenolpyruvate + N-Acyl-D-mannosamine 6-phosphate => Phosphate + H+ + N-Acylneuraminate 9-phosphate in the cytosol. N-Acylneuraminate 9-phosphate pyruvate-lyase (EC 2.5.1.57), no gene assigned.
- UTP + D-fructose-6-phosphate => UDP + D-fructose-1,6-bisphosphate in the cytosol. UTP:D-fructose-6-phosphate 1-phosphotransferase (EC 2.7.1.11), no gene assigned.
- UTP + Sedoheptulose7-phosphate => UDP + Sedoheptulose 1,7-bisphosphate in the cytosol. UTP:Sedoheptulose 7-phosphate 1-phosphotransferase (EC 2.7.1.11), no gene assigned.
- UTP + N-Acetyl-D-glucosamine1-phosphate <=> PPi + UDP-N-acetyl-D-galactosamine in the cytosol. UDP-N-acetylglucosamine diphosphorylase (EC 2.7.7.23), no gene assigned.
- H2O + UDP-N-acetyl-D-galactosamine => UMP + N-Acetyl-D-galactosamine 1-phosphate in the cytosol. UDP-N-acetyl-D-galactosamine pyrophosphohydrolase (periplasm) (EC 3.6.1.45), no gene assigned.
- 2-Oxobutyrate + 2-Hydroxyethyl-ThPP => TPP + 2-Aceto-2-hydroxybutanoate in the cytosol. (S)-2-Aceto-2-hydroxybutanoate pyruvate-lyase (carboxylating) (EC 2.2.1.6), no gene assigned.
- TPP + D-Xylulose5-phosphate <=> Glyceraldehyde3-phosphate + 2-(1,2-Dihydroxyethyl)-TPP in the cytosol. D-xylulose-5-phosphate:thiamin diphosphate (EC 2.2.1.1, 2.2.1.3), no gene assigned.
- TPP + Sedoheptulose7-phosphate <=> ribose-5-phosphate + 2-(1,2-Dihydroxyethyl)-TPP in the cytosol. D-Sedoheptulose-7-phosphate:thiamin diphosphate (EC 2.2.1.1), no gene assigned.
- 2 H2O + TPP => 2 Phosphate + 2 H+ + Thiamin in the cytosol. thiamin diphosphatase, extracellular (EC 3.1.3.2), no gene assigned.
- CTP + Sedoheptulose7-phosphate => CDP + Sedoheptulose 1,7-bisphosphate in the cytosol. CTP:Sedoheptulose 7-phosphate 1-phosphotransferase (EC 2.7.1.11), no gene assigned.
- CTP + flavodoxin (reduced) <=> H2O + dCTP + flavodoxin (oxidized) in the cytosol. ribonucleoside-triphosphate reductase (CTP) (flavodoxin), no gene assigned.
- NADPH + H+ + flavodoxin (oxidized) <=> NADP + flavodoxin (reduced) in the cytosol. flavodoxin reductase (NADPH) (EC 1.18.1.2), no gene assigned.
- ATP + flavodoxin (reduced) <=> H2O + dATP + flavodoxin (oxidized) in the cytosol. ribonucleoside-triphosphate reductase (ATP) (flavodoxin), no gene assigned.
- H+ + dATP + 3-Phosphoglycerate <=> dADP + 1,3-Bisphospho-D-glycerate in the cytosol. rxn90003 (EC 2.7.2.3), no gene assigned.
- H2O + 1,3-Bisphospho-D-glycerate => Phosphate + 2 H+ + 3-Phosphoglycerate in the cytosol. 3-Phospho-D-glyceroyl phosphate phosphohydrolase (EC 3.6.1.7), no gene assigned.
- H+ + 3-Phosphoglycerate + dGTP <=> 1,3-Bisphospho-D-glycerate + dGDP in the cytosol. rxn90002 (EC 2.7.2.3), no gene assigned.
- CTP + L-Cysteine + 4-phosphopantothenate => Phosphate + H+ + CDP + (R)-4'-Phosphopantothenoyl-L-cysteine in the cytosol. phosphopantothenate-cysteine ligase (EC 6.3.2.5), no gene assigned.
- D-mannose-6-phosphate <=> D-fructose-6-phosphate in the cytosol. D-Mannose-6-phosphate ketol-isomerase (EC 5.3.1.8), no gene assigned.
- ATP + D-Fructose => ADP + D-fructose-6-phosphate in the cytosol. ATP:D-fructose 6-phosphotransferase (EC 2.7.1.1, 2.7.1.4), no gene assigned.
- NADP + trans-1,2-Dihydrobenzene-1,2-diol => NADPH + H+ + Catechol in the cytosol. trans-1,2-dihydrobenzene-1,2-diol:NADP+ oxidoreductase (EC 1.3.1.20), no gene assigned.
- H2O + Glycerophosphodiester => Alcohol + Glycerol-3-phosphate in the cytosol. Glycerophosphodiester glycerophosphohydrolase (EC 3.1.4.46), no gene assigned.
- Glycerol-3-phosphate + 0.1 Palmitoyl-CoA + 0.03 strcoa + 0.03 Myristoyl-CoA + 0.07 fa11coa + 0.17 fa12coa + 0.01 fa1coa + 0.2 fa3coa + 0.34 fa4coa + 0.05 fa6coa <=> CoA + 0.01 1ag3p_BS in the cytosol. G3POA_BS (EC 2.3.1.15), no gene assigned.
- Glycerol-3-phosphate + 0.1 Palmitoyl-CoA + 0.03 strcoa + 0.03 Myristoyl-CoA + 0.07 Iso-C17:0 CoA + 0.17 Anteiso-C17:0 CoA + 0.01 Iso-C14:0 CoA + 0.2 Iso-C15:0 CoA + 0.34 Anteiso-C15:0 CoA + 0.05 Iso-C16:0 CoA <=> CoA + 0.01 1ag3p_BS in the cytosol. glycerol-3-phosphate O-acyltransferase (EC 2.3.1.15), no gene assigned.
- Glycerol-3-phosphate + Dodecanoyl-ACP => ACP + 1-dodecanoyl-sn-glycerol 3-phosphate in the cytosol. glycerol-3-phosphate acyltransferase (C12:0) (EC 2.3.1.15), no gene assigned.
- CoA + Myristoyl-ACP <=> Myristoyl-CoA + ACP in the cytosol. tetradecanoyl-ACP:[acyl-carrier-protein] transferase (EC 2.3.1.1), no gene assigned.
- Glycerol-3-phosphate + Myristoyl-CoA => CoA + 1-tetradecanoyl-sn-glycerol 3-phosphate in the cytosol. myristoyl-glycerol-3-phosphate O-acyltransferase (EC 2.3.1.15), no gene assigned.
- Myristoyl-ACP + 1-tetradecanoyl-sn-glycerol 3-phosphate => ACP + 1,2-ditetradecanoyl-sn-glycerol 3-phosphate in the cytosol. 1-tetradecanoyl-sn-glycerol 3-phosphate O-acyltransferase (n-C14:0) (EC 2.3.1.51), no gene assigned.
- Tetradecenoyl-ACP + 1-tetradec-7-enoyl-sn-glycerol 3-phosphate <=> ACP + 1,2-ditetradec-7-enoyl-sn-glycerol 3-phosphate in the cytosol. 1-tetradec-7-enoyl-sn-glycerol 3-phosphate O-acyltransferase (n-C14:1) (EC 2.3.1.51), no gene assigned.
- Octadecenoyl-ACP + 1-octadec-11-enoyl-sn-glycerol 3-phosphate <=> ACP + 1,2-dioctadec-11-enoyl-sn-glycerol 3-phosphate in the cytosol. 1-octadec-7-enoyl-sn-glycerol 3-phosphate O-acyltransferase (n-C18:1) (EC 2.3.1.51), no gene assigned.
- Glycerol-3-phosphate + Tetradecenoyl-ACP <=> ACP + 1-tetradec-7-enoyl-sn-glycerol 3-phosphate in the cytosol. glycerol-3-phosphate acyltransferase (C14:1) (EC 2.3.1.15), no gene assigned.
- Glycerol-3-phosphate + Octadecenoyl-ACP <=> ACP + 1-octadec-11-enoyl-sn-glycerol 3-phosphate in the cytosol. glycerol-3-phosphate acyltransferase (C18:1) (EC 2.3.1.15), no gene assigned.
- Myristoyl-CoA + 1-tetradecanoyl-sn-glycerol 3-phosphate => CoA + 1,2-ditetradecanoyl-sn-glycerol 3-phosphate in the cytosol. myristoyl-1-acylglycerol-3-phosphate O-acyltransferase (EC 2.3.1.51), no gene assigned.
- Dodecanoyl-ACP + 1-dodecanoyl-sn-glycerol 3-phosphate => ACP + 1,2-didodecanoyl-sn-glycerol 3-phosphate in the cytosol. 1-tetradecanoyl-sn-glycerol 3-phosphate O-acyltransferase (n-C12:0) (EC 2.3.1.51), no gene assigned.
- Glycerol-3-phosphate + Myristoyl-ACP => ACP + 1-tetradecanoyl-sn-glycerol 3-phosphate in the cytosol. glycerol-3-phosphate acyltransferase (C14:0) (EC 2.3.1.15), no gene assigned.
- Glycerol-3-phosphate + Palmitoyl-ACP => ACP + 1-hexadecanoyl-sn-glycerol 3-phosphate in the cytosol. glycerol-3-phosphate acyltransferase (C16:0) (EC 2.3.1.15), no gene assigned.
- Palmitoyl-ACP + 1-hexadecanoyl-sn-glycerol 3-phosphate => ACP + 1,2-dihexadecanoyl-sn-glycerol 3-phosphate in the cytosol. 1-hexadecanoyl-sn-glycerol 3-phosphate O-acyltransferase (n-C16:0) (EC 2.3.1.51), no gene assigned.
- Palmitoyl-CoA + 1-hexadecanoyl-sn-glycerol 3-phosphate => CoA + 1,2-dihexadecanoyl-sn-glycerol 3-phosphate in the cytosol. palmitoyl-1-acylglycerol-3-phosphate O-acyltransferase (EC 2.3.1.51), no gene assigned.
- Glycerol-3-phosphate + Hexadecenoyl-ACP => ACP + 1-hexadec-9-enoyl-sn-glycerol 3-phosphate in the cytosol. glycerol-3-phosphate acyltransferase (C16:1) (EC 2.3.1.15), no gene assigned.
- Hexadecenoyl-ACP + 1-hexadec-9-enoyl-sn-glycerol 3-phosphate => ACP + 1,2-dihexadec-9-enoyl-sn-glycerol 3-phosphate in the cytosol. 1-hexadec-7-enoyl-sn-glycerol 3-phosphate O-acyltransferase (n-C16:1) (EC 2.3.1.51), no gene assigned.
- Glycerol-3-phosphate + Octadecanoyl-ACP => ACP + 1-octadecanoyl-sn-glycerol 3-phosphate in the cytosol. glycerol-3-phosphate acyltransferase (C18:0) (EC 2.3.1.15), no gene assigned.
- Octadecanoyl-ACP + 1-octadecanoyl-sn-glycerol 3-phosphate => ACP + 1,2-dioctadecanoyl-sn-glycerol 3-phosphate in the cytosol. 1-octadecanoyl-sn-glycerol 3-phosphate O-acyltransferase (n-C18:0) (EC 2.3.1.51), no gene assigned.
- strcoa + 1-octadecanoyl-sn-glycerol 3-phosphate => CoA + 1,2-dioctadecanoyl-sn-glycerol 3-phosphate in the cytosol. stearoyl-1-acylglycerol-3-phosphate O-acyltransferase (EC 2.3.1.51), no gene assigned.
- Glycerol-3-phosphate + Palmitoyl-CoA => CoA + 1-hexadecanoyl-sn-glycerol 3-phosphate in the cytosol. palmitoyl-glycerol-3-phosphate O-acyltransferase (EC 2.3.1.15), no gene assigned.
- Glycerol-3-phosphate + fa11coa => CoA + 1-isoheptadecanoyl-sn-glycerol 3-phosphate in the cytosol. isoheptadecanoyl-glycerol-3-phosphate O-acyltransferase (EC 2.3.1.15), no gene assigned.
- fa11coa + 1-isoheptadecanoyl-sn-glycerol 3-phosphate => CoA + 1,2-diisoheptadecanoyl-sn-glycerol 3-phosphate in the cytosol. isoheptadecanoyl-1-acylglycerol-3-phosphate O-acyltransferase (EC 2.3.1.51), no gene assigned.
- Glycerol-3-phosphate + fa12coa => CoA + 1-anteisoheptadecanoyl-sn-glycerol 3-phosphate in the cytosol. anteisoheptadecanoyl-glycerol-3-phosphate O-acyltransferase (EC 2.3.1.15), no gene assigned.
- fa12coa + 1-anteisoheptadecanoyl-sn-glycerol 3-phosphate => CoA + 1,2-dianteisoheptadecanoyl-sn-glycerol 3-phosphate in the cytosol. anteisoheptadecanoyl-1-acylglycerol-3-phosphate O-acyltransferase (EC 2.3.1.51), no gene assigned.
- Glycerol-3-phosphate + fa1coa => CoA + 1-isotetradecanoyl-sn-glycerol 3-phosphate in the cytosol. isotetradecanoyl-glycerol-3-phosphate O-acyltransferase (EC 2.3.1.15), no gene assigned.
- fa1coa + 1-isotetradecanoyl-sn-glycerol 3-phosphate => CoA + 1,2-diisotetradecanoyl-sn-glycerol 3-phosphate in the cytosol. isotetradecanoyl-1-acylglycerol-3-phosphate O-acyltransferase (EC 2.3.1.51), no gene assigned.
- Glycerol-3-phosphate + fa3coa => CoA + 1-isopentadecanoyl-sn-glycerol 3-phosphate in the cytosol. isopentadecanoyl-glycerol-3-phosphate O-acyltransferase (EC 2.3.1.15), no gene assigned.
- fa3coa + 1-isopentadecanoyl-sn-glycerol 3-phosphate => CoA + 1,2-diisopentadecanoyl-sn-glycerol 3-phosphate in the cytosol. isopentadecanoyl-1-acylglycerol-3-phosphate O-acyltransferase (EC 2.3.1.51), no gene assigned.
- Glycerol-3-phosphate + fa4coa => CoA + 1-anteisopentadecanoyl-sn-glycerol 3-phosphate in the cytosol. anteisopentadecanoyl-glycerol-3-phosphate O-acyltransferase (EC 2.3.1.15), no gene assigned.
- fa4coa + 1-anteisopentadecanoyl-sn-glycerol 3-phosphate => CoA + 1,2-dianteisopentadecanoyl-sn-glycerol 3-phosphate in the cytosol. anteisopentadecanoyl-1-acylglycerol-3-phosphate O-acyltransferase (EC 2.3.1.51), no gene assigned.
- Glycerol-3-phosphate + fa6coa => CoA + 1-isohexadecanoyl-sn-glycerol 3-phosphate in the cytosol. isohexadecanoyl-glycerol-3-phosphate O-acyltransferase (EC 2.3.1.15), no gene assigned.
- fa6coa + 1-isohexadecanoyl-sn-glycerol 3-phosphate => CoA + 1,2-diisohexadecanoyl-sn-glycerol 3-phosphate in the cytosol. isohexadecanoyl-1-acylglycerol-3-phosphate O-acyltransferase (EC 2.3.1.51), no gene assigned.
- H2O + Glycerone-phosphate => Phosphate + H+ + Glycerone in the cytosol. Glycerone phosphate phosphohydrolase (alkaline optimum) (EC 3.1.3.1), no gene assigned.
- 2 S + Dethiobiotin => BIOT + H2S in the cytosol. Dethiobiotin:sulfur sulfurtransferase (EC 2.8.1.6), no gene assigned.
- H2O + sn-glycero-3-Phospho-1-inositol => Glycerol-3-phosphate + L-Inositol in the cytosol. sn-Glycero-3-phospho-1-inositol glycerophosphohydrolase (EC 3.1.4.44, 3.1.4.46), no gene assigned.
- H2O + Arylsulfate => Sulfate + H+ + Phenol in the cytosol. Phenol sulfate sulfohydrolase (EC 3.1.6.1), no gene assigned.
- H2O + S-Ribosylhomocysteine => D-Ribose + Homocysteine in the cytosol. S-(5-deoxy-D-ribos-5-yl)-L-homocysteine homocysteine-lyase (EC 4.4.1.21), no gene assigned.
- Citrate <=> Isocitrate in the cytosol. citrate hydro-lyase (EC 4.2.1.3), no gene assigned.
- ATP + CELB => ADP + cellobiose 6-phoshate in the cytosol. ATP:cellobiose 6-phosphotransferase (EC 2.7.1.85), no gene assigned.
- H2O + cellobiose 6-phoshate => D-Glucose + D-glucose-6-phosphate in the cytosol. 6-Phospho-beta-D-glucosyl-(1,4)-D-gluxose glucohydrolase (EC 3.2.1.86), no gene assigned.
- Maltose + Maltohexaose <=> D-Glucose + Maltoheptaose in the cytosol. Amylomaltase (maltohexaose) (EC 2.4.1.25), no gene assigned.
- ATP + D-Glucose => ADP + beta-D-Glucose 6-phosphate in the cytosol. Glucokinase (EC 2.7.1.2), no gene assigned.
- H2O + alpha-Methyl-D-glucoside <=> D-Glucose + Methanol in the cytosol. beta-glucosidase (methyl-alpha-D-glucoside) (EC 3.2.1.21), no gene assigned.
- H2O + beta-Methylglucoside <=> D-Glucose + Methanol in the cytosol. beta-glucosidase (EC 3.2.1.21), no gene assigned.
- H2O2 + Methanol => 2 H2O + Formaldehyde in the cytosol. Hydorogen-peroxide:hydrogen-peroxide oxidoreductase (EC 1.11.1.6, 1.11.1.7), no gene assigned.
- H2O + Protein glutamate methyl ester <=> H+ + Methanol + Protein glutamate in the cytosol. Protein-L-glutamate-O4-methyl-ester acylhydrolase (EC 3.1.1.61), no gene assigned.
- S-Adenosyl-L-methionine + Protein glutamate => S-Adenosyl-homocysteine + Protein glutamate methyl ester in the cytosol. S-Adenosyl-L-methionine:protein-L-glutamate O-methyltransferase (EC 2.1.1.80), no gene assigned.
- H2O + Lactose-6-phosphate => Phosphate + H+ + LACT in the cytosol. Lactose 6-phosphate galactohydrolase (EC 3.2.1.23), no gene assigned.
- H2O + LACT => D-Glucose + Galactose in the cytosol. Lactose galactohydrolase (EC 3.2.1.108, 3.2.1.23), no gene assigned.
- O2 + Galactose => H2O2 + D-galacto-Hexodialdose in the cytosol. D-Galactose:oxygen 6-oxidoreductase (EC 1.1.3.9), no gene assigned.
- beta D-Galactose <=> Galactose in the cytosol. aldose-1-epimerase (EC 5.1.3.3), no gene assigned.
- H2O + Pyrimidine 5'-nucleotide => 3 H+ + ribose-5-phosphate + Pyrimidine in the cytosol. Pyrimidine-5'-nucleotide phosphoribo(deoxyribo)hydrolase (EC 3.2.2.10), no gene assigned.
- Phosphate + N-D-Ribosylpyrimidine <=> Pyrimidine + Ribose 1-phosphate in the cytosol. Pyrimidine-nucleoside:orthophosphate alpha-D-ribosyltransferase (EC 2.4.2.2), no gene assigned.
- NADPH + H+ + 5-Dehydroshikimate => NADP + Shikimate in the cytosol. Shikimate:NADP+ 5-oxidoreductase (EC 1.1.1.25), no gene assigned.
- Succinate + Cystathionine <=> L-Cysteine + O-Succinyl-L-homoserine in the cytosol. O-Succinyl-L-homoserine succinate-lyase (adding cysteine) (EC 2.5.1.48, 4.2.99.9), no gene assigned.
- Glycine + H+ + L-Cysteine + D-Xylulose5-phosphate + O-Acetyl-L-homoserine => 3 H2O + CO2 + NH3 + Pyruvate + Acetate + GABA + 4-Methyl-5--2-phosphoethyl-thiazole in the cytosol. thiazole phosphate synthesis (xylulose 5-phosphate), yeast-specific, no gene assigned.
- Selenocysteine + O-Acetylhomoserine <=> Acetate + H+ + Selenocystathionine in the cytosol. O-Acetylhomoserine succinate-lyase (adding cysteine) (EC 2.5.1.48), no gene assigned.
- H2O + Oleate => (R)-10-Hydroxystearate in the cytosol. (R)-10-Hydroxystearate 10-hydro-lyase (EC 4.2.1.53), no gene assigned.
- H2O + D-O-Phosphoserine => Phosphate + H+ + D-Serine in the cytosol. D-O-Phosphoserine phosphohydrolase (EC 3.1.3.3), no gene assigned.
- H2O + NAD + 2-Propyn-1-al => NADH + 2 H+ + Propynoate in the cytosol. 2-Propyn-1-al:NAD+ oxidoreductase (EC 1.2.1.3), no gene assigned.
- dTDPglucose <=> dTDP-galactose in the cytosol. dTDPglucose 4-epimerase (EC 5.1.3.2), no gene assigned.
- 2-Oxo-3-hydroxyisovalerate => ALCTT in the cytosol. 2-Acetolactate methylmutase (EC 5.4.99.3, 1.1.1.86), no gene assigned.
- H2O + 3'-Ribonucleotide => Phosphate + H+ + Ribonucleoside in the cytosol. 3'-Ribonucleotide phosphohydrolase (EC 3.1.3.6), no gene assigned.
- (2R,3S)-2,3-Dimethylmalate <=> H2O + Dimethylmaleic acid in the cytosol. (2R,3S)-2,3-dimethylmalate hydro-lyase (dimethylmaleate-forming) (EC 4.2.1.85), no gene assigned.
- H2O + 2',3'-Cyclic nucleotide => Nucleoside 3'-phosphate in the cytosol. Nucleoside-2',3'-cyclic-phosphate 3'-nucleotidohydrolase (EC 3.1.4.16), no gene assigned.
- H2O + Galactosylglycerol => Glycerol + Galactose in the cytosol. Galactosylglycerol galactohydrolase (EC 3.2.1.23), no gene assigned.
- H2O + Digalactosylceramide => Galactose + Cerebroside in the cytosol. Digalactosylceramide galactohydrolase (EC 3.2.1.22), no gene assigned.
- H2O + N-Acetylmuramoyl-Ala <=> L-Alanine + N-Acetyl-D-muramoate in the cytosol. N-Acetylmuramoyl-Ala amidohydrolase (EC 3.5.1.28), no gene assigned.
- H2O + N-Acetylmuramoyl-Ala <=> L-Alanine + N-Acetylmuramate in the cytosol. N-Acetylmuramoyl-Ala amidohydrolase (EC 3.5.1.28), no gene assigned.
- H2O + Globoside => N-Acetyl-D-chondrosamine + Trihexosylceramide in the cytosol. Trihexosylceramide N-acetylhexosaminohydrolase (EC 3.2.1.52), no gene assigned.
- 3-Phospho-D-erythronate <=> H2O + Phosphoenol-4-deoxy-3-tetrulosonate in the cytosol. 3-Phospho-D-erythronate hydro-lyase (EC 4.2.1.11), no gene assigned.
- NADP + Phosphate + L-Glutamate1-semialdehyde <=> NADPH + L-Glutamyl 1-phosphate in the cytosol. (S)-4-Amino-5-oxopentanoate:NADP+ 5-oxidoreductase (EC 1.2.1.41), no gene assigned.
- NADH + H+ + Androstanolone => NAD + Androstan-3alpha,17beta-diol in the cytosol. Androstan-3alpha,17beta-diol:NAD+ oxidoreductase (EC 1.1.1.53), no gene assigned.
- H2O + Glycodeoxycholate <=> Glycine + Deoxycholate in the cytosol. Glycodeoxycholate amidohydrolase (EC 3.5.1.24), no gene assigned.
- H2O + Taurodeoxycholate <=> Taurine + Deoxycholate in the cytosol. Taurodeoxycholate amidohydrolase (EC 3.5.1.24), no gene assigned.
- H2O + ATP + Selenomethionine <=> Phosphate + PPi + Se-Adenosylselenomethionine in the cytosol. ATP:L-methione S-adenosyltransferase (EC 2.5.1.6), no gene assigned.
- NADPH + H+ + GDP-4-oxo-L-rhamnose => NADP + GDP-L-rhamnose in the cytosol. dTDP-6-deoxy-L-mannose:NADP+ 4-oxidoreductase (EC 1.1.1.133), no gene assigned.
- NAD + 5beta-Cholestane-3alpha,7alpha,26-triol <=> NADH + H+ + 3alpha,7alpha-Dihydroxy-5beta-cholestan-26-al in the cytosol. rxn03282 (EC 1.1.1.1), no gene assigned.
- H2O + NAD + 3alpha,7alpha-Dihydroxy-5beta-cholestan-26-al => NADH + 2 H+ + 3alpha,7alpha-Dihydroxy-5beta-cholestanate in the cytosol. 3alpha,7alpha-Dihydroxy-5beta-cholestan-26-al:NAD+ oxidoreductase (EC 1.2.1.3), no gene assigned.
- UDP-N-acetylglucosamine + N-acetylmuramoyl-L-alanyl-D-glutamyl-L-lysyl-D-alanyl-D-alanine-diphosphoundecaprenol <=> UDP + Undecaprenyl-diphospho-N-acetylmuramoyl-(N-acetylglucosamine)-L-alanyl-D-glutamyl-L-lysyl-D-alanyl-D-alanine in the cytosol. UDP-N-acetylglucosamine-N-acetylmuramyl-(pentapeptide)pyrophosphoryl-undecaprenol N-acetylglucosamine transferase (EC 2.4.1.227), no gene assigned.
- ATP + NH3 + Undecaprenyl-diphospho-N-acetylmuramoyl-(N-acetylglucosamine)-L-alanyl-D-glutamyl-L-lysyl-D-alanyl-D-alanine => ADP + Phosphate + H+ + Undecaprenyl-diphospho-N-acetylmuramoyl-(N-acetylglucosamine)-L-alanyl-D-glutaminyl-L-lysyl-D-alanyl-D-alanine in the cytosol. Undecaprenyl-diphospho-N-acetylmuramoyl-(N-acetylglucosamine)- (EC 6.3.1.2), no gene assigned.
- ATP + NH3 + Undecaprenyl-diphospho-N-acetylmuramoyl--N-acetylglucosamine-L-ala-D-glu-meso-2-6-diaminopimeloyl-D-ala-D-ala => ADP + Phosphate + H+ + Undecaprenyl-diphospho-N-acetylmuramoyl-(N-acetylglucosamine)-L-alanyl-D-glutaminyl-meso-2,6-diaminopimeloyl-D-alanyl-D-alanine in the cytosol. Undecaprenyl-diphospho-N-acetylmuramoyl-(N-acetylglucosamine)- (EC 6.3.1.2), no gene assigned.
- H2O + GA1 => Galactose + GA2 in the cytosol. Gal-beta1->3GalNAc-beta1->4Gal-beta1->4Glc-beta1->1'Cer (EC 3.2.1.23), no gene assigned.
- H2O + GA2 => N-Acetyl-D-chondrosamine + LacCer in the cytosol. beta-D-Galactosyl-1,4-beta-D-glucosylceramide (EC 3.2.1.52), no gene assigned.
- H2O + GQ1 => Neu5Ac + GT1b in the cytosol. Acylneuraminyl hydrolase (EC 3.2.1.18), no gene assigned.
- H2O + GT1b => Neu5Ac + GD1b in the cytosol. rxn03467 (EC 3.2.1.18), no gene assigned.
- trans-3-Chloro-2-propene-1-ol => 2 H+ + 3-Chloroallyl aldehyde in the cytosol. rxn03548 (EC 1.1.1.1), no gene assigned.
- H2O + 3-Chloroallyl aldehyde => 3 H+ + cis-3-Chloroacrylic acid in the cytosol. ADPglucose:sn-glycerol-3-phosphate 2-beta-D-glucosyltransferase (EC 1.2.1.3), no gene assigned.
- cis-3-Chloro-2-propene-1-ol => 2 H+ + 3-Chloroallyl aldehyde in the cytosol. rxn03549 (EC 1.1.1.1), no gene assigned.
- Phosphate + H+ + Lacto-N-biose <=> N-Acetyl-D-glucosamine + D-Galactose 1-phosphate in the cytosol. beta-D-Galactopyranosyl-(13)-N-acetyl-D-hexosamine:phosphate (EC 2.4.1.211), no gene assigned.
- NADH + 2 O2 + 2 NO => NAD + H+ + 2 Nitrate in the cytosol. nitric oxide, NAD(P)H2:oxygen oxidoreductase (EC 1.14.12.17), no gene assigned.
- 2 H+ + 2 Cytochrome c2+ + Nitrate => H2O + Nitrite + 2 Cytochrome c3+ in the cytosol. Nitrite:(acceptor) oxidoreductase (EC 1.7.99.4), no gene assigned.
- NADPH + 2 O2 + 2 NO => NADP + H+ + 2 Nitrate in the cytosol. nitric oxide, NADPH2:oxygen oxidoreductase (EC 1.14.12.17), no gene assigned.
- H2O + O2 + Sarcosine => H2O2 + Glyoxalate + Methanamine in the cytosol. sarcosine:oxygen oxidoreductase (deaminating) (EC 1.4.3.19), no gene assigned.
- H2O + O2 + N-Ethylglycine => H2O2 + Glyoxalate + Ethylamine in the cytosol. N-ethylglycine:oxygen oxidoreductase (deaminating) (EC 1.4.3.19), no gene assigned.
- NADH + H+ + L-Sorbose => NAD + L-Iditol in the cytosol. L-iditol:NAD+ 2-oxidoreductase (EC 1.1.1.14), no gene assigned.
- NADPH + H+ + CoA-disulfide => NADP + 2 CoA in the cytosol. CoA:NADP+ oxidoreductase (EC 1.8.1.14), no gene assigned.
- Isopentenyldiphosphate + all trans Decaprenyl diphosphate => PPi + Bactoprenyl diphosphate in the cytosol. di-trans,poly-cis-decaprenyl-diphosphate:isopentenyl-diphosphate (EC 2.5.1.31), no gene assigned.
- Undecaprenyl-diphospho-N-acetylmuramoyl--N-acetylglucosamine-L-ala-D-glu-meso-2-6-diaminopimeloyl-D-ala-D-ala + two linked disacharide pentapeptide murein units (uncrosslinked, middle of chain) <=> Bactoprenyl diphosphate + three linked disacharide pentapeptide murein units (uncrosslinked, middle of chain) in the cytosol. murein polymerizing transglycosylase 2 (three linked units), no gene assigned.
- three linked disacharide pentapeptide murein units (uncrosslinked, middle of chain) <=> 2 D-Alanine + three disacharide linked murein units (pentapeptide crosslinked tetrapeptide (A2pm->D-ala) tetrapeptide corsslinked tetrapeptide (A2pm->D-ala)) (middle of chain) in the cytosol. murein crosslinking transpeptidase 1A:(A2pm->D-ala) (periplasm), no gene assigned.
- H2O + O2 + D-Alanine => NH3 + Pyruvate + H2O2 in the cytosol. D-alanine:oxygen oxidoreductase (deaminating) (EC 1.4.3.3, 1.4.3.19), no gene assigned.
- H2O + two disacharide linked murein units, pentapeptide crosslinked tetrapeptide (A2pm->D-ala) (middle of chain) <=> D-Alanine + two disacharide linked murein units, tetrapeptide corsslinked tetrapeptide (A2pm->D-ala) (middle of chain) in the cytosol. murein D,D-carboxypeptidase (murein5px4p) (periplasm) (EC 3.4.16.4), no gene assigned.
- H2O + three disacharide linked murein units (pentapeptide crosslinked tetrapeptide (A2pm->D-ala) tetrapeptide corsslinked tetrapeptide (A2pm->D-ala)) (middle of chain) <=> D-Alanine + three disacharide linked murein units (tetrapeptide crosslinked tetrapeptide (A2pm->D-ala) & tetrapeptide corsslinked tetrapeptide (A2pm->D-ala)) (middle of chain) in the cytosol. murein D,D-carboxypeptidase (murein5px4px4p) (periplasm) (EC 3.4.16.4), no gene assigned.
- H2O + two linked disacharide pentapeptide murein units (uncrosslinked, middle of chain) <=> D-Alanine + two linked disacharide pentapeptide and tetrapeptide murein units (uncrosslinked, middle of chain) in the cytosol. murein D,D-carboxypeptidase (murein5p5p) (periplasm) (EC 3.4.16.4), no gene assigned.
- H2O + two linked disacharide pentapeptide and tetrapeptide murein units (uncrosslinked, middle of chain) <=> D-Alanine + two linked disacharide tetrapeptide murein units (uncrosslinked, middle of chain) in the cytosol. murein D,D-carboxypeptidase (murein5p4p) (periplasm) (EC 3.4.16.4), no gene assigned.